One subsystem of Phycisphaera-mikurensis (paromita98/RECONSTRUCTION-OF-GENOME-SCALE-METABOLIC-MODEL), a genome-scale metabolic model of Phycisphaera mikurensis: 3 reactions and 2 genes.

reaction | equation | compartment | EC | gene rule | PMID
Fe2+:NAD+ oxidoreductase | NADH + 2 fe3 -> H+ + NAD + 2 Fe2+ | cytosol | 1.16.1.7 | - | -
Superoxide:superoxide oxidoreductase | 2 H+ + 2 O2- -> H2O2 + O2 | cytosol | 1.15.1.1 | NC_017080_1_1373834_1373202 or NC_017080_1_2355466_2356068 | -
L-methionine:2-oxo-acid aminotransferase | L-Methionine + 2-Oxo acid <-> H+ + 4-methylthio 2-oxobutyrate + L-Amino acid | cytosol | 2.6.1.88 | - | -

Genes: NC_017080_1_1373834_1373202, NC_017080_1_2355466_2356068

Subsystem: ethylene biosynthesis III (microbes)